# 2-Oxocarboxylic acid metabolism - Brucella pseudogrignonensis
KEGG pathway ops01210
Organism: Brucella pseudogrignonensis (Prokaryotes > Bacteria > Alphaproteobacteria > Brucella)
The steps and any description are KEGG's general ones. This genome's genes are matched to them by orthology.
Class: Pathway map

[Valine/isoleucine biosynthesis, pyruvate => valine / 2-oxobutanoate => isoleucine (module M00019, complete in this genome)]
Step 1: Pyruvate => (S)-2-Acetolactate. (S)-2-Acetolactate + CO2 <=> 2 Pyruvate (R00226, EC 2.2.1.6). Catalysed by acetolactate synthase I/II/III large subunit: A8A54_06480, A8A54_07900; acetolactate synthase I/III small subunit: A8A54_06475.
Step 2: (S)-2-Acetolactate <=> 3-Hydroxy-3-methyl-2-oxobutanoic acid (R05071, EC 1.1.1.86). Catalysed by ketol-acid reductoisomerase: A8A54_06425.
Step 3: 3-Hydroxy-3-methyl-2-oxobutanoic acid => (R)-2,3-Dihydroxy-3-methylbutanoate. (R)-2,3-Dihydroxy-3-methylbutanoate + NADP+ <=> 3-Hydroxy-3-methyl-2-oxobutanoic acid + NADPH + H+ (R04440, EC 1.1.1.86). Catalysed by ketol-acid reductoisomerase: A8A54_06425.
Alternative to steps 2-3: (S)-2-Acetolactate => (R)-2,3-Dihydroxy-3-methylbutanoate. (R)-2,3-Dihydroxy-3-methylbutanoate + NADP+ <=> (S)-2-Acetolactate + NADPH + H+ (R04439, EC 1.1.1.86). Catalysed by ketol-acid reductoisomerase: A8A54_06425.
Step 4: (R)-2,3-Dihydroxy-3-methylbutanoate => 3-Methyl-2-oxobutanoic acid. (R)-2,3-Dihydroxy-3-methylbutanoate <=> 3-Methyl-2-oxobutanoic acid + H2O (R04441, EC 4.2.1.9). Catalysed by dihydroxy-acid dehydratase: A8A54_00260.
Step 5: 3-Methyl-2-oxobutanoic acid <=> L-Valine. L-Valine + 2-Oxoglutarate <=> 3-Methyl-2-oxobutanoic acid + L-Glutamate (R01214, EC 2.6.1.42). Catalysed by branched-chain amino acid aminotransferase: A8A54_07150, A8A54_14430.
Step 6: New starting compound: 2-Oxobutanoate => (S)-2-Aceto-2-hydroxybutanoate. Pyruvate + 2-Oxobutanoate <=> (S)-2-Aceto-2-hydroxybutanoate + CO2 (R08648, EC 2.2.1.6). Catalysed by acetolactate synthase I/II/III large subunit: A8A54_06480, A8A54_07900; acetolactate synthase I/III small subunit: A8A54_06475.
Step 7: (S)-2-Aceto-2-hydroxybutanoate <=> (R)-3-Hydroxy-3-methyl-2-oxopentanoate (R05069, EC 1.1.1.86). Catalysed by ketol-acid reductoisomerase: A8A54_06425.
Step 8: (R)-3-Hydroxy-3-methyl-2-oxopentanoate => (R)-2,3-Dihydroxy-3-methylpentanoate. (R)-2,3-Dihydroxy-3-methylpentanoate + NADP+ <=> (R)-3-Hydroxy-3-methyl-2-oxopentanoate + NADPH + H+ (R05068, EC 1.1.1.86). Catalysed by ketol-acid reductoisomerase: A8A54_06425.
Step 9: (R)-2,3-Dihydroxy-3-methylpentanoate => (S)-3-Methyl-2-oxopentanoic acid. (R)-2,3-Dihydroxy-3-methylpentanoate <=> (S)-3-Methyl-2-oxopentanoic acid + H2O (R05070, EC 4.2.1.9). Catalysed by dihydroxy-acid dehydratase: A8A54_00260.
Step 10: (S)-3-Methyl-2-oxopentanoic acid <=> L-Isoleucine. L-Isoleucine + 2-Oxoglutarate <=> (S)-3-Methyl-2-oxopentanoic acid + L-Glutamate (R02199, EC 2.6.1.42). Catalysed by branched-chain amino acid aminotransferase: A8A54_07150, A8A54_14430.

[Citrate cycle, first carbon oxidation, oxaloacetate => 2-oxoglutarate (module M00010, complete in this genome)]
Step 1: Oxaloacetate + Acetyl-CoA => Citrate. Citrate + CoA <=> Acetyl-CoA + H2O + Oxaloacetate (R00351, EC 2.3.3.1). Catalysed by citrate synthase: A8A54_04695, A8A54_05350.
Step 2: Citrate => Isocitrate. Citrate <=> cis-Aconitate + H2O (R01325, EC 4.2.1.3). Catalysed by aconitate hydratase 2 / 2-methylisocitrate dehydratase: A8A54_22675; aconitate hydratase A / 2-methylisocitrate dehydratase: A8A54_00230. Then: Isocitrate <=> cis-Aconitate + H2O (R01900, EC 4.2.1.3). Catalysed by aconitate hydratase 2 / 2-methylisocitrate dehydratase: A8A54_22675; aconitate hydratase A / 2-methylisocitrate dehydratase: A8A54_00230. Alternatively: Citrate <=> Isocitrate (R01324, EC 4.2.1.3). Catalysed by aconitate hydratase 2 / 2-methylisocitrate dehydratase: A8A54_22675; aconitate hydratase A / 2-methylisocitrate dehydratase: A8A54_00230.
Step 3: Isocitrate => 2-Oxoglutarate. Isocitrate + NADP+ <=> Oxalosuccinate + NADPH + H+ (R01899, EC 1.1.1.42). Catalysed by isocitrate dehydrogenase: A8A54_05585. Then: Oxalosuccinate <=> 2-Oxoglutarate + CO2 (R00268, EC 1.1.1.42). Catalysed by isocitrate dehydrogenase: A8A54_05585. Alternatively: Isocitrate + NADP+ <=> 2-Oxoglutarate + CO2 + NADPH + H+ (R00267, EC 1.1.1.42). Catalysed by isocitrate dehydrogenase: A8A54_05585.

[Ornithine biosynthesis, glutamate => ornithine (module M00028, complete in this genome)]
Step 1: L-Glutamate => N-Acetyl-L-glutamate. Acetyl-CoA + L-Glutamate <=> CoA + N-Acetyl-L-glutamate (R00259, EC 2.3.1.1). Catalysed by glutamate N-acetyltransferase / amino-acid N-acetyltransferase: A8A54_16670.
Step 2: N-Acetyl-L-glutamate => N-Acetyl-L-glutamate 5-phosphate. ATP + N-Acetyl-L-glutamate <=> ADP + N-Acetyl-L-glutamate 5-phosphate (R02649, EC 2.7.2.8). Catalysed by acetylglutamate kinase: A8A54_08120.
Step 3: N-Acetyl-L-glutamate 5-phosphate => N-Acetyl-L-glutamate 5-semialdehyde. N-Acetyl-L-glutamate 5-semialdehyde + Orthophosphate + NADP+ <=> N-Acetyl-L-glutamate 5-phosphate + NADPH + H+ (R03443, EC 1.2.1.38). Catalysed by N-acetyl-gamma-glutamyl-phosphate reductase: A8A54_03470.
Step 4: N-Acetyl-L-glutamate 5-semialdehyde => N-Acetylornithine. N-Acetylornithine + 2-Oxoglutarate <=> N-Acetyl-L-glutamate 5-semialdehyde + L-Glutamate (R02283, EC 2.6.1.11). Catalysed by acetylornithine/N-succinyldiaminopimelate aminotransferase: A8A54_01230.
Step 5: N-Acetylornithine => L-Ornithine. N-Acetylornithine + H2O <=> Acetate + L-Ornithine (R00669, EC 3.5.1.16). Catalysed by acetylornithine deacetylase: A8A54_20360. Alternatively: N-Acetylornithine + L-Glutamate <=> L-Ornithine + N-Acetyl-L-glutamate (R02282, EC 2.3.1.35). Catalysed by glutamate N-acetyltransferase / amino-acid N-acetyltransferase: A8A54_16670.

[Leucine biosynthesis, 2-oxoisovalerate => 2-oxoisocaproate (module M00432, complete in this genome)]
Step 1: 3-Methyl-2-oxobutanoic acid + Acetyl-CoA => alpha-Isopropylmalate. alpha-Isopropylmalate + CoA <=> Acetyl-CoA + 3-Methyl-2-oxobutanoic acid + H2O (R01213, EC 2.3.3.13). Catalysed by 2-isopropylmalate synthase: A8A54_02970, A8A54_07395.
Step 2: alpha-Isopropylmalate => (2R,3S)-3-Isopropylmalate. alpha-Isopropylmalate <=> 2-Isopropylmaleate + H2O (R03968, EC 4.2.1.33). Catalysed by 3-isopropylmalate/(R)-2-methylmalate dehydratase large subunit: A8A54_17050; 3-isopropylmalate/(R)-2-methylmalate dehydratase small subunit: A8A54_10300. Then: (2R,3S)-3-Isopropylmalate <=> 2-Isopropylmaleate + H2O (R04001, EC 4.2.1.33). Catalysed by 3-isopropylmalate/(R)-2-methylmalate dehydratase large subunit: A8A54_17050; 3-isopropylmalate/(R)-2-methylmalate dehydratase small subunit: A8A54_10300.
Step 3: (2R,3S)-3-Isopropylmalate => 4-Methyl-2-oxopentanoate. (2R,3S)-3-Isopropylmalate + NAD+ <=> (2S)-2-Isopropyl-3-oxosuccinate + NADH + H+ (R04426, EC 1.1.1.85). Catalysed by 3-isopropylmalate dehydrogenase: A8A54_10360. Then: 4-Methyl-2-oxopentanoate + CO2 <=> (2S)-2-Isopropyl-3-oxosuccinate (R01652). Non-enzymatic.

[Isoleucine biosynthesis, pyruvate => 2-oxobutanoate (module M00535, partly present)]
Step 1: Pyruvate => (R)-2-Methylmalate. Reaction R07399. No gene is listed for this step.
Step 2: (R)-2-Methylmalate => 2-Methylmaleate. (R)-2-Methylmalate <=> 2-Methylmaleate + H2O (R03896, EC 4.2.1.35). Catalysed by 3-isopropylmalate/(R)-2-methylmalate dehydratase large subunit: A8A54_17050; 3-isopropylmalate/(R)-2-methylmalate dehydratase small subunit: A8A54_10300.
Step 3: 2-Methylmaleate => D-erythro-3-Methylmalate. 2-Methylmaleate + H2O <=> D-erythro-3-Methylmalate (R03898, EC 4.2.1.35). Catalysed by 3-isopropylmalate/(R)-2-methylmalate dehydratase large subunit: A8A54_17050; 3-isopropylmalate/(R)-2-methylmalate dehydratase small subunit: A8A54_10300.
Step 4: D-erythro-3-Methylmalate => 2-Oxobutanoate. 2-Oxobutanoate + CO2 + NADH + H+ <=> D-erythro-3-Methylmalate + NAD+ (R00994, EC 1.1.1.85). Catalysed by 3-isopropylmalate dehydrogenase: A8A54_10360.

[Further reactions]
L-Aspartate => 4-Phospho-L-aspartate. ATP + L-Aspartate <=> ADP + 4-Phospho-L-aspartate (R00480, EC 2.7.2.4). Catalysed by aspartate kinase: A8A54_16615.
4-Phospho-L-aspartate => L-Aspartate 4-semialdehyde. L-Aspartate 4-semialdehyde + Orthophosphate + NADP+ <=> 4-Phospho-L-aspartate + NADPH + H+ (R02291, EC 1.2.1.11). Catalysed by aspartate-semialdehyde dehydrogenase: A8A54_10330.
Links 2-Oxoglutarate + L-Phenylalanine and L-Glutamate + Phenylpyruvate. L-Phenylalanine + 2-Oxoglutarate <=> Phenylpyruvate + L-Glutamate (R00694, EC 2.6.1.1). Catalysed by aspartate aminotransferase: A8A54_07020, A8A54_21470.
Links 2-Oxoglutarate + L-Tyrosine and L-Glutamate + 3-(4-Hydroxyphenyl)pyruvate. L-Tyrosine + 2-Oxoglutarate <=> 3-(4-Hydroxyphenyl)pyruvate + L-Glutamate (R00734, EC 2.6.1.1). Catalysed by aspartate aminotransferase: A8A54_07020, A8A54_21470.
2-Oxoglutarate => Succinyl-CoA. 2-Oxoglutarate + CoA + NAD+ <=> Succinyl-CoA + CO2 + NADH + H+ (R08549, EC 1.2.1.105). Catalysed by 2-oxoglutarate dehydrogenase E1 component: A8A54_17120; dihydrolipoyl dehydrogenase: A8A54_05235, A8A54_13960, A8A54_17095; 2-oxoglutarate dehydrogenase E2 component (dihydrolipoamide succinyltransferase): A8A54_17115.
2-Oxoadipate => Glutaryl-CoA. 2-Oxoadipate + CoA + NAD+ <=> Glutaryl-CoA + CO2 + NADH + H+ (R01933, EC 1.2.1.-). Catalysed by dihydrolipoyl dehydrogenase: A8A54_05235, A8A54_13960, A8A54_17095; 2-oxoglutarate dehydrogenase E2 component (dihydrolipoamide succinyltransferase): A8A54_17115.
Pyruvate => Acetyl-CoA. Pyruvate + CoA + NAD+ <=> Acetyl-CoA + CO2 + NADH + H+ (R00209, EC 1.2.1.104). Catalysed by pyruvate dehydrogenase E1 component subunit alpha: A8A54_05255; pyruvate dehydrogenase E1 component subunit beta: A8A54_05250; dihydrolipoyl dehydrogenase: A8A54_05235, A8A54_13960, A8A54_17095; pyruvate dehydrogenase E2 component (dihydrolipoyllysine-residue acetyltransferase): A8A54_05245.
3-Methyl-2-oxobutanoic acid => 2-Methylpropanoyl-CoA. 3-Methyl-2-oxobutanoic acid + CoA + NAD+ <=> 2-Methylpropanoyl-CoA + CO2 + NADH + H+ (R01210, EC 1.2.1.25). Catalysed by 2-oxoisovalerate dehydrogenase E1 component subunit alpha: A8A54_13975; 2-oxoisovalerate dehydrogenase E1 component subunit beta: A8A54_13970; dihydrolipoyl dehydrogenase: A8A54_05235, A8A54_13960, A8A54_17095; 2-oxoisovalerate dehydrogenase E2 component (dihydrolipoyl transacylase): A8A54_13965; 2-oxoisovalerate dehydrogenase E1 component: A8A54_12095.
2-Oxobutanoate <=> (S)-2-Aminobutanoate. (S)-2-Aminobutanoate + 2-Oxoglutarate <=> 2-Oxobutanoate + L-Glutamate (R10991, EC 2.6.1.42). Catalysed by branched-chain amino acid aminotransferase: A8A54_07150, A8A54_14430.
(S)-3-Methyl-2-oxopentanoic acid => (S)-2-Methylbutanoyl-CoA. (S)-3-Methyl-2-oxopentanoic acid + CoA + NAD+ <=> (S)-2-Methylbutanoyl-CoA + CO2 + NADH + H+ (R03171, EC 1.2.1.25). Catalysed by 2-oxoisovalerate dehydrogenase E1 component subunit alpha: A8A54_13975; 2-oxoisovalerate dehydrogenase E1 component subunit beta: A8A54_13970; dihydrolipoyl dehydrogenase: A8A54_05235, A8A54_13960, A8A54_17095; 2-oxoisovalerate dehydrogenase E2 component (dihydrolipoyl transacylase): A8A54_13965; 2-oxoisovalerate dehydrogenase E1 component: A8A54_12095.
Oxaloacetate <=> L-Aspartate. L-Aspartate + 2-Oxoglutarate <=> Oxaloacetate + L-Glutamate (R00355, EC 2.6.1.1). Catalysed by aspartate aminotransferase: A8A54_07020, A8A54_21470.
alpha-Isopropylmalate => (2R,3S)-3-Isopropylmalate. (2R,3S)-3-Isopropylmalate <=> alpha-Isopropylmalate (R10170, EC 4.2.1.33). Catalysed by 3-isopropylmalate/(R)-2-methylmalate dehydratase large subunit: A8A54_17050; 3-isopropylmalate/(R)-2-methylmalate dehydratase small subunit: A8A54_10300.
(2R,3S)-3-Isopropylmalate => 4-Methyl-2-oxopentanoate. (2R,3S)-3-Isopropylmalate + NAD+ <=> 4-Methyl-2-oxopentanoate + CO2 + NADH + H+ (R10052, EC 1.1.1.85). Catalysed by 3-isopropylmalate dehydrogenase: A8A54_10360.
4-Methyl-2-oxopentanoate <=> L-Leucine. L-Leucine + 2-Oxoglutarate <=> 4-Methyl-2-oxopentanoate + L-Glutamate (R01090, EC 2.6.1.42). Catalysed by branched-chain amino acid aminotransferase: A8A54_07150, A8A54_14430.
4-Methyl-2-oxopentanoate => 3-Methylbutanoyl-CoA. 4-Methyl-2-oxopentanoate + CoA + NAD+ <=> 3-Methylbutanoyl-CoA + CO2 + NADH + H+ (R01651, EC 1.2.1.25). Catalysed by 2-oxoisovalerate dehydrogenase E1 component subunit alpha: A8A54_13975; 2-oxoisovalerate dehydrogenase E1 component subunit beta: A8A54_13970; dihydrolipoyl dehydrogenase: A8A54_05235, A8A54_13960, A8A54_17095; 2-oxoisovalerate dehydrogenase E2 component (dihydrolipoyl transacylase): A8A54_13965; 2-oxoisovalerate dehydrogenase E1 component: A8A54_12095.
2-(2'-Methylthio)ethylmalic acid <=> 3-(2'-Methylthio)ethylmalic acid (R08620, EC 4.2.1.170). Catalysed by 3-isopropylmalate/(R)-2-methylmalate dehydratase large subunit: A8A54_17050.
Links 2-Oxo-5-methylthiopentanoic acid and Homomethionine. 2-Oxo-5-methylthiopentanoic acid + L-Amino acid <=> Homomethionine + 2-Oxo acid (R08622, EC 2.6.1.-). Catalysed by branched-chain amino acid aminotransferase: A8A54_07150, A8A54_14430.
2-(3'-Methylthio)propylmalic acid <=> 3-(3'-Methylthio)propylmalic acid (R08624, EC 4.2.1.170). Catalysed by 3-isopropylmalate/(R)-2-methylmalate dehydratase large subunit: A8A54_17050.
Links 2-Oxo-6-methylthiohexanoic acid and Dihomomethionine. 2-Oxo-6-methylthiohexanoic acid + L-Amino acid <=> Dihomomethionine + 2-Oxo acid (R08626, EC 2.6.1.-). Catalysed by branched-chain amino acid aminotransferase: A8A54_07150, A8A54_14430.
2-(4'-Methylthio)butylmalic acid <=> 3-(4'-Methylthio)butylmalic acid (R08628, EC 4.2.1.170). Catalysed by 3-isopropylmalate/(R)-2-methylmalate dehydratase large subunit: A8A54_17050.
2-(5'-Methylthio)pentylmalic acid <=> 3-(5'-Methylthio)pentylmalic acid (R08634, EC 4.2.1.170). Catalysed by 3-isopropylmalate/(R)-2-methylmalate dehydratase large subunit: A8A54_17050.
2-(6'-Methylthio)hexylmalic acid <=> 3-(6'-Methylthio)hexylmalic acid (R08641, EC 4.2.1.170). Catalysed by 3-isopropylmalate/(R)-2-methylmalate dehydratase large subunit: A8A54_17050.
2-(7'-Methylthio)heptylmalic acid <=> 3-(7'-Methylthio)heptylmalic acid (R08645, EC 4.2.1.170). Catalysed by 3-isopropylmalate/(R)-2-methylmalate dehydratase large subunit: A8A54_17050.

[Modules complete in this genome]
Valine/isoleucine biosynthesis, pyruvate => valine / 2-oxobutanoate => isoleucine (M00019)
Ornithine biosynthesis, glutamate => ornithine (M00028)
Citrate cycle, first carbon oxidation, oxaloacetate => 2-oxoglutarate (M00010)
Citrate cycle, second carbon oxidation, 2-oxoglutarate => oxaloacetate (M00011)
Leucine biosynthesis, 2-oxoisovalerate => 2-oxoisocaproate (M00432)
Pyruvate oxidation, pyruvate => acetyl-CoA (M00307)
